MegaModel for ASV00030;seqs=1023078;samples=1476 from 1 members (ModelSEED/MicrobiomeNotebooks): Folate Metabolism
Organism: an organism or community that the file does not name
10 reactions and 8 genes.
The model file names no subsystems; reactions are grouped by the subsystem or pathway that their identifiers have in BiGG, VMH, KEGG or MetaCyc, so a group may be only a fragment of its pathway.

1. dihydrofolate reductase, EC 1.5.1.3
   7,8-Dihydrofolate + Nicotinamide adenine dinucleotide phosphate ⇌ Folate + Nicotinamide adenine dinucleotide phosphate - reduced  (cytosol)
   Genes: g.239965.CDS.808

2. 5-Formethyltetrahydrofolate Cyclo-Ligase, EC 6.3.3.2
   5-formyltetrahydrofolate(2-) + ATP → 5,10-Methenyltetrahydrofolate + ADP + hydrogenphosphate  (cytosol)
   Genes: g.239965.CDS.906

3. Methenyltetrahydrofolate Cyclohydrolase, EC 3.5.4.9
   Water + 5,10-Methenyltetrahydrofolate ⇌ 10-Formyltetrahydrofolate + proton  (cytosol)
   Genes: g.239965.CDS.1334 or (g.239965.CDS.565 and g.239965.CDS.565)

4. Folylpolyglutamate Synthetase (10Fthf), EC 6.3.2.17
   10-Formyltetrahydrofolate + ATP + 4 L-glutamate → 10-formyltetrahydrofolate-[Glu](5) + ADP + 3 Water + proton + hydrogenphosphate  (cytosol)
   Genes: g.239965.CDS.252 and g.239965.CDS.252

5. Methylenetetrahydrofolate Dehydrogenase (NADP), EC 1.5.1.5
   5,10-Methylenetetrahydrofolate + Nicotinamide adenine dinucleotide phosphate ⇌ 5,10-Methenyltetrahydrofolate + Nicotinamide adenine dinucleotide phosphate - reduced  (cytosol)
   Genes: g.239965.CDS.565 and g.239965.CDS.565

6. Glutamate formiminotransferase (EC 2.1.2.5) @ Glutamate formyltransferase
   5-Formiminotetrahydrofolate + L-glutamate ⇌ N-Formimidoyl-L-glutamate + proton + 5,6,7,8-Tetrahydrofolate  (cytosol)
   Genes: g.239965.CDS.762

7. TetrahydrofolateL-glutamate gamma-ligase (ADP-forming), EC 6.3.2.17
   ATP + L-glutamate + 5,6,7,8-Tetrahydrofolate → Tetrahydrofolyl-[Glu](2) + ADP + proton + hydrogenphosphate  (cytosol)
   Genes: g.239965.CDS.252 and g.239965.CDS.252

8. Formate-Tetrahydrofolate Ligase, EC 6.3.2.17
   ATP + Formate + 5,6,7,8-Tetrahydrofolate → 10-Formyltetrahydrofolate + ADP + hydrogenphosphate  (cytosol)
   Genes: g.239965.CDS.1334

9. 2-amino-4-hydroxy-6-hydroxymethyldihydropteridine diphosphokinase, EC 2.7.6.3
   2-Amino-4-hydroxy-6-hydroxymethyl-7,8-dihydropteridine + ATP → 2-Amino-4-hydroxy-6-hydroxymethyl-7,8-dihydropteridine diphosphate + AMP + proton  (cytosol)
   Genes: g.239965.CDS.51

10. methylenetetrahydrofolate reductase NADPH2, EC 1.5.1.20
   5-Methyltetrahydrofolate + Nicotinamide adenine dinucleotide phosphate ⇌ 2 proton + 5,10-Methylenetetrahydrofolate + Nicotinamide adenine dinucleotide phosphate - reduced  (cytosol)
   Genes: g.239965.CDS.931